Pathway: 2-Oxocarboxylic acid metabolism - Streptomyces buecherae
KEGG pathway sby01210
Organism: Streptomyces buecherae (Prokaryotes > Bacteria > Actinomycetota > Streptomyces)
Derived from the reference map by orthology, which does not show that the pathway is active here.
Class: Pathway map

[Valine/isoleucine biosynthesis, pyruvate => valine / 2-oxobutanoate => isoleucine (module M00019, complete in this genome)]
1. Pyruvate => (S)-2-Acetolactate. (S)-2-Acetolactate + CO2 <=> 2 Pyruvate (R00226, EC 2.2.1.6). Catalysed by acetolactate synthase I/II/III large subunit: H7H31_08325; acetolactate synthase I/III small subunit: ilvN (H7H31_08320).
2. (S)-2-Acetolactate <=> 3-Hydroxy-3-methyl-2-oxobutanoic acid (R05071, EC 1.1.1.86). Catalysed by ketol-acid reductoisomerase: ilvC (H7H31_08315).
3. 3-Hydroxy-3-methyl-2-oxobutanoic acid => (R)-2,3-Dihydroxy-3-methylbutanoate. (R)-2,3-Dihydroxy-3-methylbutanoate + NADP+ <=> 3-Hydroxy-3-methyl-2-oxobutanoic acid + NADPH + H+ (R04440, EC 1.1.1.86). Catalysed by ketol-acid reductoisomerase: ilvC.
Alternative to steps 2-3: (S)-2-Acetolactate => (R)-2,3-Dihydroxy-3-methylbutanoate. (R)-2,3-Dihydroxy-3-methylbutanoate + NADP+ <=> (S)-2-Acetolactate + NADPH + H+ (R04439, EC 1.1.1.86). Catalysed by ketol-acid reductoisomerase: ilvC.
4. (R)-2,3-Dihydroxy-3-methylbutanoate => 3-Methyl-2-oxobutanoic acid. (R)-2,3-Dihydroxy-3-methylbutanoate <=> 3-Methyl-2-oxobutanoic acid + H2O (R04441, EC 4.2.1.9). Catalysed by dihydroxy-acid dehydratase: ilvD (H7H31_18870).
5. 3-Methyl-2-oxobutanoic acid <=> L-Valine. L-Valine + 2-Oxoglutarate <=> 3-Methyl-2-oxobutanoic acid + L-Glutamate (R01214, EC 2.6.1.42). Catalysed by branched-chain amino acid aminotransferase: H7H31_04245, H7H31_04465, H7H31_08260.
6. New starting compound: 2-Oxobutanoate => (S)-2-Aceto-2-hydroxybutanoate. Pyruvate + 2-Oxobutanoate <=> (S)-2-Aceto-2-hydroxybutanoate + CO2 (R08648, EC 2.2.1.6). Catalysed by acetolactate synthase I/II/III large subunit: H7H31_08325; acetolactate synthase I/III small subunit: ilvN.
7. (S)-2-Aceto-2-hydroxybutanoate <=> (R)-3-Hydroxy-3-methyl-2-oxopentanoate (R05069, EC 1.1.1.86). Catalysed by ketol-acid reductoisomerase: ilvC.
8. (R)-3-Hydroxy-3-methyl-2-oxopentanoate => (R)-2,3-Dihydroxy-3-methylpentanoate. (R)-2,3-Dihydroxy-3-methylpentanoate + NADP+ <=> (R)-3-Hydroxy-3-methyl-2-oxopentanoate + NADPH + H+ (R05068, EC 1.1.1.86). Catalysed by ketol-acid reductoisomerase: ilvC.
9. (R)-2,3-Dihydroxy-3-methylpentanoate => (S)-3-Methyl-2-oxopentanoic acid. (R)-2,3-Dihydroxy-3-methylpentanoate <=> (S)-3-Methyl-2-oxopentanoic acid + H2O (R05070, EC 4.2.1.9). Catalysed by dihydroxy-acid dehydratase: ilvD.
10. (S)-3-Methyl-2-oxopentanoic acid <=> L-Isoleucine. L-Isoleucine + 2-Oxoglutarate <=> (S)-3-Methyl-2-oxopentanoic acid + L-Glutamate (R02199, EC 2.6.1.42). Catalysed by branched-chain amino acid aminotransferase: H7H31_04245, H7H31_04465, H7H31_08260.

[Citrate cycle, first carbon oxidation, oxaloacetate => 2-oxoglutarate (module M00010, complete in this genome)]
1. Oxaloacetate + Acetyl-CoA => Citrate. Citrate + CoA <=> Acetyl-CoA + H2O + Oxaloacetate (R00351, EC 2.3.3.1). Catalysed by citrate synthase: H7H31_07125, H7H31_07130, H7H31_20600, H7H31_23555.
2. Citrate => Isocitrate. Citrate <=> cis-Aconitate + H2O (R01325, EC 4.2.1.3). Catalysed by aconitate hydratase: H7H31_06560. Then: Isocitrate <=> cis-Aconitate + H2O (R01900, EC 4.2.1.3). Catalysed by aconitate hydratase: H7H31_06560. Alternatively: Citrate <=> Isocitrate (R01324, EC 4.2.1.3). Catalysed by aconitate hydratase: H7H31_06560.
3. Isocitrate => 2-Oxoglutarate. Isocitrate + NADP+ <=> Oxalosuccinate + NADPH + H+ (R01899, EC 1.1.1.42). Catalysed by isocitrate dehydrogenase: H7H31_04565. Then: Oxalosuccinate <=> 2-Oxoglutarate + CO2 (R00268, EC 1.1.1.42). Catalysed by isocitrate dehydrogenase: H7H31_04565. Alternatively: Isocitrate + NADP+ <=> 2-Oxoglutarate + CO2 + NADPH + H+ (R00267, EC 1.1.1.42). Catalysed by isocitrate dehydrogenase: H7H31_04565.

[Ornithine biosynthesis, glutamate => ornithine (module M00028, complete in this genome)]
1. L-Glutamate => N-Acetyl-L-glutamate. Acetyl-CoA + L-Glutamate <=> CoA + N-Acetyl-L-glutamate (R00259, EC 2.3.1.1). Catalysed by amino-acid N-acetyltransferase: H7H31_18730; glutamate N-acetyltransferase / amino-acid N-acetyltransferase: argJ (H7H31_00475), argJ (H7H31_04500); N-acetylglutamate synthase: H7H31_10785.
2. N-Acetyl-L-glutamate => N-Acetyl-L-glutamate 5-phosphate. ATP + N-Acetyl-L-glutamate <=> ADP + N-Acetyl-L-glutamate 5-phosphate (R02649, EC 2.7.2.8). Catalysed by acetylglutamate kinase: argB (H7H31_04495).
3. N-Acetyl-L-glutamate 5-phosphate => N-Acetyl-L-glutamate 5-semialdehyde. N-Acetyl-L-glutamate 5-semialdehyde + Orthophosphate + NADP+ <=> N-Acetyl-L-glutamate 5-phosphate + NADPH + H+ (R03443, EC 1.2.1.38). Catalysed by N-acetyl-gamma-glutamyl-phosphate reductase: H7H31_04505.
4. N-Acetyl-L-glutamate 5-semialdehyde => N-Acetylornithine. N-Acetylornithine + 2-Oxoglutarate <=> N-Acetyl-L-glutamate 5-semialdehyde + L-Glutamate (R02283, EC 2.6.1.11). Catalysed by acetylornithine/N-succinyldiaminopimelate aminotransferase: H7H31_04490.
5. N-Acetylornithine => L-Ornithine. N-Acetylornithine + L-Glutamate <=> L-Ornithine + N-Acetyl-L-glutamate (R02282, EC 2.3.1.35). Catalysed by glutamate N-acetyltransferase / amino-acid N-acetyltransferase: argJ.

[Leucine biosynthesis, 2-oxoisovalerate => 2-oxoisocaproate (module M00432, complete in this genome)]
1. 3-Methyl-2-oxobutanoic acid + Acetyl-CoA => alpha-Isopropylmalate. alpha-Isopropylmalate + CoA <=> Acetyl-CoA + 3-Methyl-2-oxobutanoic acid + H2O (R01213, EC 2.3.3.13). Catalysed by 2-isopropylmalate synthase: H7H31_08255, leuA (H7H31_24880).
2. alpha-Isopropylmalate => (2R,3S)-3-Isopropylmalate. alpha-Isopropylmalate <=> 2-Isopropylmaleate + H2O (R03968, EC 4.2.1.33). Catalysed by 3-isopropylmalate/(R)-2-methylmalate dehydratase large subunit: leuC (H7H31_08145); 3-isopropylmalate/(R)-2-methylmalate dehydratase small subunit: leuD (H7H31_08140). Then: (2R,3S)-3-Isopropylmalate <=> 2-Isopropylmaleate + H2O (R04001, EC 4.2.1.33). Catalysed by 3-isopropylmalate/(R)-2-methylmalate dehydratase large subunit: leuC; 3-isopropylmalate/(R)-2-methylmalate dehydratase small subunit: leuD.
3. (2R,3S)-3-Isopropylmalate => 4-Methyl-2-oxopentanoate. (2R,3S)-3-Isopropylmalate + NAD+ <=> (2S)-2-Isopropyl-3-oxosuccinate + NADH + H+ (R04426, EC 1.1.1.85). Catalysed by 3-isopropylmalate dehydrogenase: H7H31_08265. Then: 4-Methyl-2-oxopentanoate + CO2 <=> (2S)-2-Isopropyl-3-oxosuccinate (R01652). Non-enzymatic.

[Ectoine biosynthesis, aspartate => ectoine (module M00033, complete in this genome)]
1. L-Aspartate => 4-Phospho-L-aspartate. ATP + L-Aspartate <=> ADP + 4-Phospho-L-aspartate (R00480, EC 2.7.2.4). Catalysed by aspartate kinase: H7H31_17720, H7H31_25470.
2. 4-Phospho-L-aspartate => L-Aspartate 4-semialdehyde. L-Aspartate 4-semialdehyde + Orthophosphate + NADP+ <=> 4-Phospho-L-aspartate + NADPH + H+ (R02291, EC 1.2.1.11). Catalysed by aspartate-semialdehyde dehydrogenase: H7H31_17725, H7H31_25730.
3. L-Aspartate 4-semialdehyde => L-2,4-Diaminobutanoate. L-Glutamate + L-Aspartate 4-semialdehyde <=> 2-Oxoglutarate + L-2,4-Diaminobutanoate (R06977, EC 2.6.1.76). Catalysed by diaminobutyrate-2-oxoglutarate transaminase: ectB (H7H31_25405), ectB (H7H31_27975).
4. L-2,4-Diaminobutanoate => N(gamma)-Acetyldiaminobutyrate. L-2,4-Diaminobutanoate + Acetyl-CoA <=> N(gamma)-Acetyldiaminobutyrate + CoA (R06978, EC 2.3.1.178). Catalysed by L-2,4-diaminobutyric acid acetyltransferase: ectA (H7H31_27980).
5. N(gamma)-Acetyldiaminobutyrate => Ectoine. N(gamma)-Acetyldiaminobutyrate <=> H2O + Ectoine (R06979, EC 4.2.1.108). Catalysed by L-ectoine synthase: H7H31_27970.

[Isoleucine biosynthesis, pyruvate => 2-oxobutanoate (module M00535, partly present)]
1. Pyruvate => (R)-2-Methylmalate. Reaction R07399. No gene is listed for this step.
2. (R)-2-Methylmalate => 2-Methylmaleate. (R)-2-Methylmalate <=> 2-Methylmaleate + H2O (R03896, EC 4.2.1.35). Catalysed by 3-isopropylmalate/(R)-2-methylmalate dehydratase large subunit: leuC; 3-isopropylmalate/(R)-2-methylmalate dehydratase small subunit: leuD.
3. 2-Methylmaleate => D-erythro-3-Methylmalate. 2-Methylmaleate + H2O <=> D-erythro-3-Methylmalate (R03898, EC 4.2.1.35). Catalysed by 3-isopropylmalate/(R)-2-methylmalate dehydratase large subunit: leuC; 3-isopropylmalate/(R)-2-methylmalate dehydratase small subunit: leuD.
4. D-erythro-3-Methylmalate => 2-Oxobutanoate. 2-Oxobutanoate + CO2 + NADH + H+ <=> D-erythro-3-Methylmalate + NAD+ (R00994, EC 1.1.1.85). Catalysed by 3-isopropylmalate dehydrogenase: H7H31_08265.

[Further reactions]
2-Oxoglutarate <=> L-Glutamate. L-Alanine + 2-Oxoglutarate <=> Pyruvate + L-Glutamate (R00258, EC 2.6.1.2). Catalysed by alanine-synthesizing transaminase: H7H31_02940, H7H31_11690.
Links 2-Oxoglutarate + L-Phenylalanine and L-Glutamate + Phenylpyruvate. L-Phenylalanine + 2-Oxoglutarate <=> Phenylpyruvate + L-Glutamate (R00694, EC 2.6.1.1). Catalysed by aspartate aminotransferase: H7H31_13290.
Links 2-Oxoglutarate + L-Tyrosine and L-Glutamate + 3-(4-Hydroxyphenyl)pyruvate. L-Tyrosine + 2-Oxoglutarate <=> 3-(4-Hydroxyphenyl)pyruvate + L-Glutamate (R00734, EC 2.6.1.1). Catalysed by aspartate aminotransferase: H7H31_13290.
2-Oxoglutarate => Succinyl-CoA. 2 Reduced ferredoxin + Succinyl-CoA + CO2 + 2 H+ <=> 2 Oxidized ferredoxin + 2-Oxoglutarate + CoA (R01197, EC 1.2.7.11, 1.2.7.3). Catalysed by 2-oxoglutarate/2-oxoacid ferredoxin oxidoreductase subunit alpha: H7H31_09610, H7H31_13465; 2-oxoglutarate/2-oxoacid ferredoxin oxidoreductase subunit beta: H7H31_09605, H7H31_13470.
2-Oxoglutarate => Succinyl-CoA. 2-Oxoglutarate + CoA + NAD+ <=> Succinyl-CoA + CO2 + NADH + H+ (R08549, EC 1.2.1.105). Catalysed by dihydrolipoyl dehydrogenase: H7H31_06345, lpdA (H7H31_26625); multifunctional 2-oxoglutarate metabolism enzyme: H7H31_09910.
2-Oxoadipate => Glutaryl-CoA. 2-Oxoadipate + CoA + NAD+ <=> Glutaryl-CoA + CO2 + NADH + H+ (R01933, EC 1.2.1.-). Catalysed by dihydrolipoyl dehydrogenase: H7H31_06345, lpdA.
2-Oxoadipate <=> L-2-Aminoadipate. L-2-Aminoadipate + 2-Oxoglutarate <=> 2-Oxoadipate + L-Glutamate (R01939, EC 2.6.1.39). Catalysed by 2-aminoadipate transaminase: H7H31_12545.
Pyruvate => Acetyl-CoA. Pyruvate + CoA + NAD+ <=> Acetyl-CoA + CO2 + NADH + H+ (R00209, EC 1.2.1.104). Catalysed by pyruvate dehydrogenase E1 component: aceE (H7H31_25605), aceE (H7H31_26600); dihydrolipoyl dehydrogenase: H7H31_06345, lpdA.
Pyruvate => Acetyl-CoA. 2 Reduced ferredoxin + Acetyl-CoA + CO2 + 2 H+ <=> 2 Oxidized ferredoxin + Pyruvate + CoA (R01196, EC 1.2.7.11). Catalysed by 2-oxoglutarate/2-oxoacid ferredoxin oxidoreductase subunit alpha: H7H31_09610, H7H31_13465; 2-oxoglutarate/2-oxoacid ferredoxin oxidoreductase subunit beta: H7H31_09605, H7H31_13470.
3-Methyl-2-oxobutanoic acid => 2-Methylpropanoyl-CoA. 3-Methyl-2-oxobutanoic acid + CoA + NAD+ <=> 2-Methylpropanoyl-CoA + CO2 + NADH + H+ (R01210, EC 1.2.1.25). Catalysed by 2-oxoisovalerate dehydrogenase E1 component subunit alpha: pdhA (H7H31_15895), pdhA (H7H31_15970); 2-oxoisovalerate dehydrogenase E1 component subunit beta: H7H31_15890, H7H31_15965; dihydrolipoyl dehydrogenase: H7H31_06345, lpdA; 2-oxoisovalerate dehydrogenase E2 component (dihydrolipoyl transacylase): H7H31_15885, H7H31_15960.
2-Oxobutanoate <=> (S)-2-Aminobutanoate. (S)-2-Aminobutanoate + 2-Oxoglutarate <=> 2-Oxobutanoate + L-Glutamate (R10991, EC 2.6.1.42). Catalysed by branched-chain amino acid aminotransferase: H7H31_04245, H7H31_04465, H7H31_08260.
(S)-3-Methyl-2-oxopentanoic acid => (S)-2-Methylbutanoyl-CoA. (S)-3-Methyl-2-oxopentanoic acid + CoA + NAD+ <=> (S)-2-Methylbutanoyl-CoA + CO2 + NADH + H+ (R03171, EC 1.2.1.25). Catalysed by 2-oxoisovalerate dehydrogenase E1 component subunit alpha: pdhA; 2-oxoisovalerate dehydrogenase E1 component subunit beta: H7H31_15890, H7H31_15965; dihydrolipoyl dehydrogenase: H7H31_06345, lpdA; 2-oxoisovalerate dehydrogenase E2 component (dihydrolipoyl transacylase): H7H31_15885, H7H31_15960.
Oxaloacetate <=> L-Aspartate. L-Aspartate + 2-Oxoglutarate <=> Oxaloacetate + L-Glutamate (R00355, EC 2.6.1.1). Catalysed by aspartate aminotransferase: H7H31_13290.
alpha-Isopropylmalate => (2R,3S)-3-Isopropylmalate. (2R,3S)-3-Isopropylmalate <=> alpha-Isopropylmalate (R10170, EC 4.2.1.33). Catalysed by 3-isopropylmalate/(R)-2-methylmalate dehydratase large subunit: leuC; 3-isopropylmalate/(R)-2-methylmalate dehydratase small subunit: leuD.
(2R,3S)-3-Isopropylmalate => 4-Methyl-2-oxopentanoate. (2R,3S)-3-Isopropylmalate + NAD+ <=> 4-Methyl-2-oxopentanoate + CO2 + NADH + H+ (R10052, EC 1.1.1.85). Catalysed by 3-isopropylmalate dehydrogenase: H7H31_08265.
4-Methyl-2-oxopentanoate <=> L-Leucine. L-Leucine + 2-Oxoglutarate <=> 4-Methyl-2-oxopentanoate + L-Glutamate (R01090, EC 2.6.1.42). Catalysed by branched-chain amino acid aminotransferase: H7H31_04245, H7H31_04465, H7H31_08260.
4-Methyl-2-oxopentanoate => 3-Methylbutanoyl-CoA. 4-Methyl-2-oxopentanoate + CoA + NAD+ <=> 3-Methylbutanoyl-CoA + CO2 + NADH + H+ (R01651, EC 1.2.1.25). Catalysed by 2-oxoisovalerate dehydrogenase E1 component subunit alpha: pdhA; 2-oxoisovalerate dehydrogenase E1 component subunit beta: H7H31_15890, H7H31_15965; dihydrolipoyl dehydrogenase: H7H31_06345, lpdA; 2-oxoisovalerate dehydrogenase E2 component (dihydrolipoyl transacylase): H7H31_15885, H7H31_15960.
L-Alanine <=> Pyruvate. L-Alanine + Glyoxylate <=> Pyruvate + Glycine (R00369, EC 2.6.1.-). Catalysed by 2-aminoadipate transaminase: H7H31_12545.
2-(2'-Methylthio)ethylmalic acid <=> 3-(2'-Methylthio)ethylmalic acid (R08620, EC 4.2.1.170). Catalysed by 3-isopropylmalate/(R)-2-methylmalate dehydratase large subunit: leuC.
Links 2-Oxo-5-methylthiopentanoic acid and Homomethionine. 2-Oxo-5-methylthiopentanoic acid + L-Amino acid <=> Homomethionine + 2-Oxo acid (R08622, EC 2.6.1.-). Catalysed by branched-chain amino acid aminotransferase: H7H31_04245, H7H31_04465, H7H31_08260.
2-(3'-Methylthio)propylmalic acid <=> 3-(3'-Methylthio)propylmalic acid (R08624, EC 4.2.1.170). Catalysed by 3-isopropylmalate/(R)-2-methylmalate dehydratase large subunit: leuC.
Links 2-Oxo-6-methylthiohexanoic acid and Dihomomethionine. 2-Oxo-6-methylthiohexanoic acid + L-Amino acid <=> Dihomomethionine + 2-Oxo acid (R08626, EC 2.6.1.-). Catalysed by branched-chain amino acid aminotransferase: H7H31_04245, H7H31_04465, H7H31_08260.
2-(4'-Methylthio)butylmalic acid <=> 3-(4'-Methylthio)butylmalic acid (R08628, EC 4.2.1.170). Catalysed by 3-isopropylmalate/(R)-2-methylmalate dehydratase large subunit: leuC.
2-(5'-Methylthio)pentylmalic acid <=> 3-(5'-Methylthio)pentylmalic acid (R08634, EC 4.2.1.170). Catalysed by 3-isopropylmalate/(R)-2-methylmalate dehydratase large subunit: leuC.
2-(6'-Methylthio)hexylmalic acid <=> 3-(6'-Methylthio)hexylmalic acid (R08641, EC 4.2.1.170). Catalysed by 3-isopropylmalate/(R)-2-methylmalate dehydratase large subunit: leuC.
2-(7'-Methylthio)heptylmalic acid <=> 3-(7'-Methylthio)heptylmalic acid (R08645, EC 4.2.1.170). Catalysed by 3-isopropylmalate/(R)-2-methylmalate dehydratase large subunit: leuC.

[Modules complete in this genome]
Valine/isoleucine biosynthesis, pyruvate => valine / 2-oxobutanoate => isoleucine (M00019)
Ornithine biosynthesis, glutamate => ornithine (M00028)
Ectoine biosynthesis, aspartate => ectoine (M00033)
Citrate cycle, first carbon oxidation, oxaloacetate => 2-oxoglutarate (M00010)
Citrate cycle, second carbon oxidation, 2-oxoglutarate => oxaloacetate (M00011)
Leucine biosynthesis, 2-oxoisovalerate => 2-oxoisocaproate (M00432)
